Bacteroides thetaiotaomicron 7330 (maitevs/proyecto_redes): Glycolysis / Gluconeogenesis
Organism: Bacteroides thetaiotaomicron
19 reactions and 35 genes.
The model file names no subsystems; reactions are grouped by the subsystem or pathway that their identifiers have in BiGG, VMH, KEGG or MetaCyc, so a group may be only a fragment of its pathway.

1. Aldose 1-epimerase (glucose), reversible (GALM1r)
   Beta-D-glucose <-> D-glucose  (cytosol)
   Genes: Bacteroides_thetaiotaomicron_7330___RAST_CDS_4911 or Bacteroides_thetaiotaomicron_7330___RAST_CDS_4908 or Bacteroides_thetaiotaomicron_7330___RAST_CDS_3114 or Bacteroides_thetaiotaomicron_7330___RAST_CDS_3099 or Bacteroides_thetaiotaomicron_7330___RAST_CDS_232 or Bacteroides_thetaiotaomicron_7330___RAST_CDS_203

2. Hexokinase (D-Glucose:ATP) (HEX1), EC 2.7.1.1, 2.7.1.2
   ATP-energy + D-glucose -> ADP + D-Glucose 6-phosphate + H+  (cytosol)
   Genes: Bacteroides_thetaiotaomicron_7330___RAST_CDS_3436 or Bacteroides_thetaiotaomicron_7330___RAST_CDS_4492 or Bacteroides_thetaiotaomicron_7330___RAST_CDS_4422

3. Glucose-6-Phosphate Isomerase (PGI), EC 5.3.1.9
   D-Glucose 6-phosphate <-> D-Fructose 6-phosphate  (cytosol)
   Genes: Bacteroides_thetaiotaomicron_7330___RAST_CDS_937

4. Beta-D-Glucose 6-phosphate ketol-isomerase (G6PI3), EC 5.3.1.9
   Beta-D-glucose-6-Phosphate <-> D-Fructose 6-phosphate  (cytosol)
   Genes: Bacteroides_thetaiotaomicron_7330___RAST_CDS_937

5. Phosphofructokinase (PFK), EC 2.7.1.11
   ATP-energy + D-Fructose 6-phosphate -> ADP + D-Fructose 1,6-bisphosphate + H+  (cytosol)
   Genes: Bacteroides_thetaiotaomicron_7330___RAST_CDS_5091 or Bacteroides_thetaiotaomicron_7330___RAST_CDS_1693 or Bacteroides_thetaiotaomicron_7330___RAST_CDS_1003

6. Fructose-Bisphosphate Aldolase (FBA), EC 4.1.2.13
   D-Fructose 1,6-bisphosphate <-> Dihydroxyacetone phosphate + Glyceraldehyde 3-phosphate  (cytosol)
   Genes: Bacteroides_thetaiotaomicron_7330___RAST_CDS_1358 or Bacteroides_thetaiotaomicron_7330___RAST_CDS_1689 or Bacteroides_thetaiotaomicron_7330___RAST_CDS_1435

7. Triose-Phosphate Isomerase (TPI), EC 5.3.1.1
   Dihydroxyacetone phosphate <-> Glyceraldehyde 3-phosphate  (cytosol)
   Genes: Bacteroides_thetaiotaomicron_7330___RAST_CDS_528 or Bacteroides_thetaiotaomicron_7330___RAST_CDS_527

8. Glyceraldehyde-3-Phosphate Dehydrogenase (GAPD), EC 1.2.1.12, 1.2.1.59
   Glyceraldehyde 3-phosphate + NAD+ + phosphate <-> 3-Phospho-D-glyceroyl phosphate + H+ + NADH  (cytosol)
   Genes: Bacteroides_thetaiotaomicron_7330___RAST_CDS_3956

9. Phosphoglycerate Kinase (PGK), EC 2.7.2.3
   3-Phospho-D-glycerate + ATP-energy <-> 3-Phospho-D-glyceroyl phosphate + ADP  (cytosol)
   Genes: Bacteroides_thetaiotaomicron_7330___RAST_CDS_1378

10. Fructose-Bisphosphatase (FBP), EC 3.1.3.11
   D-Fructose 1,6-bisphosphate + H2O -> D-Fructose 6-phosphate + phosphate  (cytosol)
   Genes: Bacteroides_thetaiotaomicron_7330___RAST_CDS_2949

11. Glycine-cleavage complex (GCCc), EC 1.8.1.4
   Dihydrolipolprotein + NAD+ -> H+ + Lipoylprotein + NADH  (cytosol)
   Genes: Bacteroides_thetaiotaomicron_7330___RAST_CDS_5276 or (Bacteroides_thetaiotaomicron_7330___RAST_CDS_4519 and Bacteroides_thetaiotaomicron_7330___RAST_CDS_2800) or unknown genes and Bacteroides_thetaiotaomicron_7330___RAST_CDS_4519)

12. Enolase (ENO), EC 4.2.1.11
   D-Glycerate 2-phosphate <-> H2O + Phosphoenolpyruvate  (cytosol)
   Genes: Bacteroides_thetaiotaomicron_7330___RAST_CDS_3505

13. Pyruvate Kinase (PYK), EC 2.7.1.40
   ADP + H+ + Phosphoenolpyruvate -> ATP-energy + Pyruvate  (cytosol)
   Genes: Bacteroides_thetaiotaomicron_7330___RAST_CDS_241

14. ATPD-glucose 6-phosphotransferase (HEXb)
   ATP-energy + Beta-D-glucose -> ADP + Beta-D-glucose-6-Phosphate + H+  (cytosol)
   Genes: Bacteroides_thetaiotaomicron_7330___RAST_CDS_3436 or Bacteroides_thetaiotaomicron_7330___RAST_CDS_4492 or Bacteroides_thetaiotaomicron_7330___RAST_CDS_4422

15. Phosphoglucomutase (PGMT2)
   Beta-D-glucose 1-phosphate <-> Beta-D-glucose-6-Phosphate  (cytosol)
   Genes: Bacteroides_thetaiotaomicron_7330___RAST_CDS_934

16. Phosphoenolpyruvate synthase (PPS), EC 2.7.9.2
   ATP-energy + H2O + Pyruvate -> AMP + 2 H+ + Phosphoenolpyruvate + phosphate  (cytosol)
   Genes: Bacteroides_thetaiotaomicron_7330___RAST_CDS_1099

17. Phosphoglycerate Mutase (PGM), EC 5.4.2.1, 5.4.2.11, 5.4.2.12
   D-Glycerate 2-phosphate <-> 3-Phospho-D-glycerate  (cytosol)
   Genes: Bacteroides_thetaiotaomicron_7330___RAST_CDS_1690 or Bacteroides_thetaiotaomicron_7330___RAST_CDS_1434 or Bacteroides_thetaiotaomicron_7330___RAST_CDS_5027

18. Pyruvate dehydrogenase (dihydrolipoamide dehydrogenase) (PDHc)
   Dihydrolipoamide + NAD+ -> H+ + Lipoamide + NADH  (cytosol)
   Genes: Bacteroides_thetaiotaomicron_7330___RAST_CDS_5276 or Bacteroides_thetaiotaomicron_7330___RAST_CDS_3160 or Bacteroides_thetaiotaomicron_7330___RAST_CDS_1731

19. Glycogen phosphorylase (GLCP)
   Glycogen + phosphate -> D-Glucose 1-phosphate  (cytosol)
   Genes: Bacteroides_thetaiotaomicron_7330___RAST_CDS_1695 or Bacteroides_thetaiotaomicron_7330___RAST_CDS_2001